GCF_022693545.1 (pascalaldo/bigg_models_data): Amino acids and related molecules
Organism: an organism or community that the file does not name
7 reactions and 7 genes.
The model file names no subsystems; reactions are grouped by the subsystem or pathway that their identifiers have in BiGG, VMH, KEGG or MetaCyc, so a group may be only a fragment of its pathway.

reaction | equation | compartment | EC | gene rule | PMID
DAAOP: D alanyl aminopeptidase | D-Alanyl-D-alanine + H2O -> 2 D-Alanine | extracellular space | 3.4.13.22 | CLOINNGCF_022693545_00715 | -
IG3PS_1: Imidazole glycerol 3 phosphate synthase | L-Glutamine + 5-[(5-phospho-1-deoxyribulos-1-ylamino)methylideneamino]-1-(5-phosphoribosyl)imidazole-4-carboxamide -> 5-Amino-1-(5-Phospho-D-ribosyl)imidazole-4-carboxamide + D-erythro-1-(Imidazol-4-yl)glycerol 3-phosphate + L-Glutamate + H+ | cytosol | 2.4.2.-, 4.1.3.- | CLOINNGCF_022693545_16610 | -
IGPDH_1: Imidazoleglycerol phosphate dehydratase | D-erythro-1-(Imidazol-4-yl)glycerol 3-phosphate -> H2O + 3-(Imidazol-4-yl)-2-oxopropyl phosphate | cytosol | 4.2.1.19 | CLOINNGCF_022693545_16595 | -
HSTPTr: Histidinol phosphate transaminase | L-Glutamate + 3-(Imidazol-4-yl)-2-oxopropyl phosphate <-> 2-Oxoglutarate + L-Histidinol phosphate | cytosol | 2.6.1.9 | CLOINNGCF_022693545_16600 | -
OCBT_1: Ornithine carbamoyltransferase | Carbamoyl phosphate + L Ornithine <-> L-Citrulline + H+ + Phosphate | cytosol | 2.1.3.3 | CLOINNGCF_022693545_18785 | -
METSR_S1: L methionine S oxide reductase  trdrd | L Methionine S oxide + Reduced thioredoxin -> H2O + L-Methionine + Oxidized thioredoxin | cytosol | 1.8.4.13, 1.8.4.14 | CLOINNGCF_022693545_18970 or CLOINNGCF_022693545_20180 | -
METSR_S2: L methionine S oxide reductase  H2O2 | Hydrogen peroxide + L-Methionine -> H2O + L Methionine S oxide | cytosol | - | CLOINNGCF_022693545_18970 | -

Genes: CLOINNGCF_022693545_00715, CLOINNGCF_022693545_16600, CLOINNGCF_022693545_16610, CLOINNGCF_022693545_16595, CLOINNGCF_022693545_18970, CLOINNGCF_022693545_20180, CLOINNGCF_022693545_18785